One subsystem of S30_minglc_871_04-11-2021 (andreas-wagner-uzh/community-assembly-2022), a genome-scale metabolic model of an organism or community that the file does not name: 5 reactions.
The model file names no subsystems; reactions are grouped by the subsystem or pathway that their identifiers have in BiGG, VMH, KEGG or MetaCyc, so a group may be only a fragment of its pathway.

1. S-adenosyl-L-methionine:7-methylxanthine N3-methyltransferase
   S-Adenosyl-L-methionine + 7-Methylxanthine → S-Adenosyl-homocysteine + Theobromine  (cytosol)

2. S-adenosyl-L-methionine:3,7-dimethylxanthine N1-methyltransferase
   S-Adenosyl-L-methionine + Theobromine → S-Adenosyl-homocysteine + Caffeine  (cytosol)

3. rxn07763
   NADH + O2 + H+ + Theophylline → H2O + NAD + Formaldehyde + 3-Methylxanthine  (cytosol)

4. rxn07760
   NADPH + O2 + H+ + 1-Methylxanthine → H2O + NADP + Formaldehyde + xan  (cytosol)

5. S-adenosyl-L-methionine:1,7-dimethylxanthine N3-methyltransferase
   S-Adenosyl-L-methionine + Paraxanthine → S-Adenosyl-homocysteine + Caffeine  (cytosol)

Subsystem: Caffeine metabolism